SRR22360833_bin.13 (ParkinsonLab/Chicken_microbiome): 2,5-xylenol and 3,5-xylenol degradation
Organism: an organism or community that the file does not name
10 reactions and 2 genes.

- H2O + NADP + p-Hydroxybenzaldehyde <=> 2 H+ + NADPH + 4-Hydroxybenzoate in the cytosol. 4-Hydroxybenzaldehyde:NADP+ oxidoreductase (EC 1.2.1.7), encoded by k141_169840_1992_3266.
- H2O + NADP + Benzaldehyde <=> 2 H+ + NADPH + Benzoate in the cytosol. benzaldehyde:NADP+ oxidoreductase (EC 1.2.1.7), encoded by k141_169840_1992_3266.
- NAD + 2-phenylethanol <=> H+ + NADH + alpha-Tolualdehyde in the cytosol. Phenylethylalcohol:NAD+ oxidoreductase (EC 1.1.1.1), encoded by k141_102808_3246_5852.
- NAD + Tyrosol <=> H+ + NADH + 4-Hydroxyphenylacetaldehyde in the cytosol. 4-Hydroxyphenylethanol:NAD+ oxidoreductase (EC 1.1.1.1), encoded by k141_102808_3246_5852.
- H2O + NADP + p-Tolualdehyde <=> 2 H+ + NADPH + Toluate in the cytosol. p-Methylbenzaldehyde:NADP+ oxidoreductase (EC 1.2.1.7), encoded by k141_169840_1992_3266.
- H2O + NAD + p-Tolualdehyde <=> 2 H+ + NADH + Toluate in the cytosol. Benzaldehyde dehydrogenase (EC 1.2.1.7), encoded by k141_169840_1992_3266.
- H2O + NADP + o-Tolualdehyde <=> 2 H+ + NADPH + o-Toluate in the cytosol. rxn03934 (EC 1.2.1.7), encoded by k141_169840_1992_3266.
- H2O + NADP + m-Tolualdehyde <=> 2 H+ + NADPH + m-toluate in the cytosol. rxn03935 (EC 1.2.1.7), encoded by k141_169840_1992_3266.
- H2O + NAD + m-Tolualdehyde <=> 2 H+ + NADH + m-toluate in the cytosol. Benzaldehyde dehydrogenase (EC 1.2.1.7), encoded by k141_169840_1992_3266.
- H2O + NADP + 3-Hydroxybenzaldehyde <=> 2 H+ + NADPH + 3-Hydroxybenzoate in the cytosol. 3-hydroxybenzaldehyde:NADP+ oxidoreductase (EC 1.2.1.7), encoded by k141_169840_1992_3266.